Clostridium difficile 630 (csbl/Jenior_CdifficileGENRE_2021): Pantothenate and CoA biosynthesis
Organism: Clostridioides difficile 630
10 reactions and 10 genes.
The model file names no subsystems; reactions are grouped by the subsystem or pathway that their identifiers have in BiGG, VMH, KEGG or MetaCyc, so a group may be only a fragment of its pathway.

- 2,3-Dihydroxy-isovalerate => H2O + 3-Methyl-2-oxobutanoate in the cytosol. 2,3-Dihydroxy-3-methylbutanoate hydro-lyase (EC 4.2.1.9), encoded by 272563_._8_._peg_._2117.
- H2O + 3-Methyl-2-oxobutanoate + 5-10-Methylenetetrahydrofolate <=> Tetrahydrofolate + 2-Dehydropantoate in the cytosol. 5,10-Methylenetetrahydrofolate:3-methyl-2-oxobutanoate hydroxymethyltransferase (EC 2.1.2.11), encoded by 272563_._8_._peg_._1587 or (272563_._8_._peg_._241 or 272563_._8_._peg_._879).
- NADP + Pantoate <=> NADPH + H+ + 2-Dehydropantoate in the cytosol. (R)-Pantoate:NADP+ 2-oxidoreductase (EC 1.1.1.169), encoded by 272563_._8_._peg_._206 or 272563_._8_._peg_._206.
- CoA + apo-ACP <=> Adenosine 3-5-bisphosphate + ACP in the cytosol. CoA:apo-[acyl-carrier-protein] pantetheinephosphotransferase (EC 2.7.8.-, 2.7.8.7), encoded by 272563_._8_._peg_._2528.
- ATP + PAN => ADP + H+ + 4-phosphopantothenate in the cytosol. ATP:pantothenate 4'-phosphotransferase (EC 2.7.1.33), encoded by 272563_._8_._peg_._3725.
- CTP + L-Cysteine + 4-phosphopantothenate <=> PPi + CMP + 2 H+ + (R)-4'-Phosphopantothenoyl-L-cysteine in the cytosol. (R)-4'-Phosphopantothenate:L-cysteine ligase (EC 6.3.2.5), encoded by 272563_._8_._peg_._2711.
- H+ + (R)-4'-Phosphopantothenoyl-L-cysteine => CO2 + Phosphopantetheine in the cytosol. N-[(R)-4'-Phosphopantothenoyl]-L-cysteine carboxy-lyase (EC 4.1.1.36), encoded by 272563_._8_._peg_._2711 and 272563_._8_._peg_._2711.
- ATP + Phosphopantetheine => PPi + Dephospho-CoA in the cytosol. ATP:pantetheine-4'-phosphate adenylyltransferase (EC 2.7.7.3), encoded by 272563_._8_._peg_._2680.
- ATP + Dephospho-CoA => ADP + CoA + H+ in the cytosol. ATP:dephospho-CoA 3'-phosphotransferase (EC 2.7.1.24), encoded by 272563_._8_._peg_._1186.
- ATP + L-Cysteine + 4-phosphopantothenate => PPi + AMP + 2 H+ + (R)-4'-Phosphopantothenoyl-L-cysteine in the cytosol. (R)-4'-Phosphopantothenate:L-cysteine ligase (EC 6.3.2.5, 6.3.2.51), encoded by 272563_._8_._peg_._2711.